PWY1ZNC-1 in an organism or community that the file does not name
Subsystem of C_acetobutylicum (DriesClose/Validation-PaRMMoSaHN), a genome-scale metabolic model of an organism or community that the file does not name. It holds 7 reactions and 4 genes.

1. ATP:sulfate adenylyltransferase (rxn00379_c0), EC 2.7.7.4
   ATP + Sulfate <-> PPi + APS  (cytosol)
   Genes: BCPNCO_00605 and BCPNCO_00610

2. ATP:adenylylsulfate 3'-phosphotransferase (rxn00361_c0), EC 2.7.1.25
   ATP + APS -> H+ + ADP + 3-phosphoadenylylsulfate  (cytosol)
   Genes: BCPNCO_00575

3. adenosine 3',5'-bisphosphate,sulfite:oxidized-thioredoxin oxidoreductase (3'-phosphoadenosine-5'-phosphosulfate -forming) (rxn05239_c0), EC 1.8.4.8
   3-phosphoadenylylsulfate + trdrd -> H+ + Adenosine 3-5-bisphosphate + Sulfite + trdox  (cytosol)

4. sulphite reductase (rxn05902_c0), EC 1.8.7.1
   6 H+ + Sulfite + 6 Reducedferredoxin -> 3 H2O + H2S + 6 Oxidizedferredoxin  (cytosol)
   Genes: BCPNCO_00525

5. phosphoadenylyl-sulfate reductase (glutaredoxin) (rxn09069_c0), EC 1.8.4.8
   3-phosphoadenylylsulfate + glutaredoxin (reduced) -> H+ + Adenosine 3-5-bisphosphate + Sulfite + glutaredoxin (oxidized)  (cytosol)

6. ATP:selenate adenylyltransferase (rxn03373_c0), EC 2.7.7.4
   ATP + Selenate -> PPi + H+ + Adenylylselenate  (cytosol)
   Genes: BCPNCO_00605 and BCPNCO_00610

7. ATP:adenylylsulfate 3'-phosphotransferase (rxn03372_c0), EC 2.7.1.25
   ATP + Adenylylselenate -> H+ + ADP + 3'-Phosphoadenylylselenate  (cytosol)
   Genes: BCPNCO_00575